One subsystem of 873533.3 (emmamglass/ProbioticsAndWomensHealth), a genome-scale metabolic model of Hoylesella oralis ATCC 33269: 14 reactions and 14 genes.
The model file names no subsystems; reactions are grouped by the subsystem or pathway that their identifiers have in BiGG, VMH, KEGG or MetaCyc, so a group may be only a fragment of its pathway.
The model names genes by KEGG entries, such as hmr:Hipma_1247. These are probably homologs, not this organism's own genes.

reaction | equation | compartment | EC | gene rule | PMID
Gtp 8,9-Hydrolase | H2O + GTP → Formamidopyrimidine nucleoside triphosphate + H+ | cytosol | 3.5.4.16 | hmr:Hipma_1247 or wsu:WS2117 or peo:AS203_01990 | -
Formamidopyrimidine Nucleoside Triphosphate Amidohydrolase | H2O + Formamidopyrimidine nucleoside triphosphate ⇌ Formate + 2,5-Diaminopyrimidine nucleoside triphosphate + H+ | cytosol | 3.5.4.16 | hmr:Hipma_1247 or wsu:WS2117 or peo:AS203_01990 | -
2,5-Diaminopyrimidine Nucleoside Triphosphate Mutase | 2,5-Diaminopyrimidine nucleoside triphosphate ⇌ 2,5-Diamino-6-(5'-triphosphoryl-3',4'-trihydroxy-2'-oxopentyl)- amino-4-oxopyrimidine | cytosol | 3.5.4.16 | hmr:Hipma_1247 or wsu:WS2117 or peo:AS203_01990 | -
2-Amino-4-Hydroxy-6-(Erythro-1,2,3-Trihydroxypropyl) Dihydropteridine Triphosphate Hydrolase | 2,5-Diamino-6-(5'-triphosphoryl-3',4'-trihydroxy-2'-oxopentyl)- amino-4-oxopyrimidine → 7,8-Dihydroneopterin 3'-triphosphate + H2O | cytosol | 3.5.4.16 | hmr:Hipma_1247 or wsu:WS2117 or peo:AS203_01990 | -
2-Amino-4-Hydroxy-6-(Erythro-1,2,3-Trihydroxypropyl) Dihydropteridine Triphosphate Phosphohydrolase (Alkaline Optimum) | 3 H2O + 7,8-Dihydroneopterin 3'-triphosphate → Dihydroneopterin + 3 Phosphate + 2 H+ | cytosol | 3.1.3.1 | pro:HMPREF0669_01077 or llm:llmg_1854 | -
Dihydroneopterin Aldolase | Dihydroneopterin ⇌ Glycolaldehyde + 6-hydroxymethyl dihydropterin | cytosol | 4.1.2.25 | poc:NCTC13071_02246 | -
2-amino-4-hydroxy-6-hydroxymethyldihydropteridine diphosphokinase | 6-hydroxymethyl dihydropterin + ATP ⇌ 2-Amino-4-hydroxy-6-hydroxymethyl-7-8-dihydropteridinediphosphate + AMP + 2 H+ | cytosol | 2.7.6.3 | peo:AS203_09270 or peo:AS203_08665 | -
(2-amino-4-hydroxy-7,8-dihydropteridin-6-yl)methyl-diphosphate:4-aminobenzoate 2-amino-4-hydroxydihydropteridine-6-methenyltransferase | ABEE + 2-Amino-4-hydroxy-6-hydroxymethyl-7-8-dihydropteridinediphosphate → PPi + Dihydropteroate | cytosol | 2.5.1.15 | poc:NCTC13071_02557 | -
7,8-dihydrofolate synthetase | Dihydropteroate + ATP + L-Glutamate → Dihydrofolate + ADP + Phosphate + H+ | cytosol | 6.3.2.12, 6.3.2.17 | pdn:HMPREF9137_1865 | -
2-Amino-4-hydroxy-6-hydroxymethyl-7,8-dihydropteridine:4- | ABEE + 6-hydroxymethyl dihydropterin ⇌ H2O + Dihydropteroate | cytosol | 2.5.1.15 | poc:NCTC13071_02557 | -
Dihydroneopterin triphosphate pyrophosphatase | H2O + 7,8-Dihydroneopterin 3'-triphosphate → Dihydroneopterin phosphate + PPi + H+ | cytosol | 3.6.1.-, 3.6.1.67 | gag:Glaag_1379 | -
7-carboxy-7-carbaguanine:ammonia ligase (ADP-forming) | 2-amino-4-oxo-4,7-dihydro-3H-pyrrolo[2,3-d]pyrimidine-5-carboxylate + ATP + NH3 → 7-Cyano-7-deazaguanine + H2O + ADP + Phosphate + H+ | cytosol | 6.3.4.20 | poc:NCTC13071_01061 | -
Aminodeoxychorismate Synthase | L-Glutamine + Chorismate ⇌ L-Glutamate + ADC | cytosol | 2.6.1.85 | pit:PIN17_A1353 | -
Aminodeoxychorismate Lyase | ADC → Pyruvate + H+ + ABEE | cytosol | 4.1.3.38 | pfus:ADJ77_06425 | -

Subsystem: Folate biosynthesis